A KEGG organism pathway
Organism: Burkholderia cenocepacia DWS 37E-2 (Prokaryotes > Bacteria > Betaproteobacteria > Burkholderia)
Genes are placed on KEGG's reference pathway by orthology. The organism may not use every step.
Only part of this genome's gene assignments is listed here.

## Reactions
* 3-[(3aS,4S,5R,7aS)-5-Hydroxy-7a-methyl-1-oxooctahydro-1H-inden-4-yl]-3-oxopropanoyl-CoA => Acetyl-CoA + (3aS,4S,5R,7aS)-5-Hydroxy-7a-methyl-1-oxooctahydro-1H-indene-4-carboxyl-CoA. 3-[(3aS,4S,5R,7aS)-5-Hydroxy-7a-methyl-1-oxooctahydro-1H-inden-4-yl]-3-oxopropanoyl-CoA + CoA <=> (3aS,4S,5R,7aS)-5-Hydroxy-7a-methyl-1-oxooctahydro-1H-indene-4-carboxyl-CoA + Acetyl-CoA (R13479, EC 2.3.1.16). Catalysed by acetyl-CoA acyltransferase: DM40_2504, DM40_336.
* 9-Carboxy-6-methyl-3,7-dioxononanoyl-CoA => Acetyl-CoA + 7-Carboxy-4-methyl-5-oxoheptanoyl-CoA. 9-Carboxy-6-methyl-3,7-dioxononanoyl-CoA + CoA <=> 7-Carboxy-4-methyl-5-oxoheptanoyl-CoA + Acetyl-CoA (R13483, EC 2.3.1.16). Catalysed by acetyl-CoA acyltransferase: DM40_2504, DM40_336.
* (25R)-3-Oxocholest-4-en-26-oyl-CoA <=> (25S)-3-Oxocholest-4-en-26-oyl-CoA (R13462, EC 5.1.99.4). Catalysed by alpha-methylacyl-CoA racemase: DM40_3286, DM40_5527, DM40_5549.
* 5-Androstene-3,17-dione <=> Androstenedione (R09955, EC 5.3.3.1). Catalysed by steroid Delta-isomerase: DM40_3330.
* 3,24-Dioxocholest-4-en-26-oyl-CoA => Propanoyl-CoA + 3-Oxochol-4-en-24-oyl-CoA. 3,24-Dioxocholest-4-en-26-oyl-CoA + CoA <=> 3-Oxochol-4-en-24-oyl-CoA + Propanoyl-CoA (R13467, EC 2.3.1.16). Catalysed by acetyl-CoA acyltransferase: DM40_2504, DM40_336.
* 3,22-Dioxochol-4-en-24-oyl-CoA => Acetyl-CoA + 3-Oxopregnene-20-carboxyl-CoA. 3,22-Dioxochol-4-en-24-oyl-CoA + CoA <=> 3-Oxopregnene-20-carboxyl-CoA + Acetyl-CoA (R13471, EC 2.3.1.16). Catalysed by acetyl-CoA acyltransferase: DM40_2504, DM40_336.

This pathway is Steroid degradation - Burkholderia cenocepacia DWS 37E-2.
KEGG pathway bcew00984
Class: Metabolism > Xenobiotics biodegradation and metabolism
